Hyphomicrobium-nitrativorans (paromita98/RECONSTRUCTION-OF-GENOME-SCALE-METABOLIC-MODEL): 4-ethylphenol degradation (anaerobic)
Organism: Hyphomicrobium nitrativorans
19 reactions and 1 gene.

- CoA + 3-Oxoadipyl-CoA => Acetyl-CoA + Succinyl-CoA in the cytosol. Succinyl-CoA:acetyl-CoA C-acyltransferase (EC 2.3.1.9, 2.3.1.16), encoded by NC_022997_1_2401796_2400543.
- Acetyl-CoA + Propionyl-CoA <=> CoA + 2-Methylacetoacetyl-CoA in the cytosol. acetyl-CoA:propanoyl-CoA 2-C-acetyltransferase (EC 2.3.1.9, 2.3.1.16), encoded by NC_022997_1_2401796_2400543.
- Acetyl-CoA + Butyryl-CoA <=> CoA + 3-Oxohexanoyl-CoA in the cytosol. butanoyl-CoA:acetyl-CoA C-butanoyltransferase (EC 2.3.1.9, 2.3.1.16), encoded by NC_022997_1_2401796_2400543.
- Acetyl-CoA + Octanoyl-CoA <=> CoA + 3-Oxodecanoyl-CoA in the cytosol. Octanoyl-CoA:acetyl-CoA C-acyltransferase (EC 2.3.1.9, 2.3.1.16), encoded by NC_022997_1_2401796_2400543.
- Acetyl-CoA + Myristoyl-CoA <=> CoA + 3-Oxopalmitoyl-CoA in the cytosol. myristoyl-CoA:acetylCoA C-myristoyltransferase (EC 2.3.1.9, 2.3.1.16), encoded by NC_022997_1_2401796_2400543.
- Acetyl-CoA + Decanoyl-CoA <=> CoA + 3-Oxododecanoyl-CoA in the cytosol. Decanoyl-CoA:acetyl-CoA C-acyltransferase (EC 2.3.1.9, 2.3.1.16), encoded by NC_022997_1_2401796_2400543.
- Acetyl-CoA + Hexanoyl-CoA <=> CoA + 3-Oxooctanoyl-CoA in the cytosol. Hexanoyl-CoA:acetyl-CoA C-acyltransferase (EC 2.3.1.9, 2.3.1.16), encoded by NC_022997_1_2401796_2400543.
- CoA + Benzoyl acetyl-CoA <=> H+ + Acetyl-CoA + Benzoyl-CoA in the cytosol. rxn03796 (EC 2.3.1.9, 2.3.1.16), encoded by NC_022997_1_2401796_2400543.
- Acetyl-CoA + Acyl-CoA <=> CoA + 3-Oxoacyl-CoA in the cytosol. Acyl-CoA:acetyl-CoA C-acyltransferase (EC 2.3.1.9, 2.3.1.16), encoded by NC_022997_1_2401796_2400543.
- Acetyl-CoA + Lauroyl-CoA <=> CoA + 3-Oxotetradecanoyl-CoA in the cytosol. Lauroyl-CoA:acetyl-CoA C-acyltransferase (EC 2.3.1.9, 2.3.1.16), encoded by NC_022997_1_2401796_2400543.
- Acetyl-CoA + OPC6-CoA <=> CoA + 3-Oxo-OPC8-CoA in the cytosol. rxn07681 (EC 2.3.1.9, 2.3.1.16), encoded by NC_022997_1_2401796_2400543.
- Acetyl-CoA + OPC4-CoA <=> CoA + 3-Oxo-OPC6-CoA in the cytosol. rxn07685 (EC 2.3.1.9, 2.3.1.16), encoded by NC_022997_1_2401796_2400543.
- Acetyl-CoA + (+)-7-Isojasmonic acid CoA <=> CoA + 3-Oxo-OPC4-CoA in the cytosol. rxn07689 (EC 2.3.1.9, 2.3.1.16), encoded by NC_022997_1_2401796_2400543.
- Acetyl-CoA + (4Z,7Z,10Z,13Z,16Z,19Z)-Docosahexaenoyl-CoA <=> CoA + (6Z,9Z,12Z,15Z,18Z,21Z)-3-Oxotetracosahexa-6,9,12,15,18,21-enoyl-CoA in the cytosol. rxn07727 (EC 2.3.1.9, 2.3.1.16), encoded by NC_022997_1_2401796_2400543.
- Acetyl-CoA + (4Z,7Z,10Z,13Z,16Z)-Docosapentaenoyl-CoA <=> CoA + (6Z,9Z,12Z,15Z,18Z)-3-Oxotetracosapenta-6,9,12,15,18-enoyl-CoA in the cytosol. rxn07743 (EC 2.3.1.9, 2.3.1.16), encoded by NC_022997_1_2401796_2400543.
- CoA + 7-Methyl-3-oxo-6-octenoyl-CoA <=> Acetyl-CoA + 5-Methylhex-4-enoyl-CoA in the cytosol. 7-methyl-3-oxo-6-octenoyl-CoA:acetyl-CoA C-acyltransferase (EC 2.3.1.9, 2.3.1.16), encoded by NC_022997_1_2401796_2400543.
- CoA + 5-Methyl-3-oxo-4-hexenoyl-CoA <=> H+ + Acetyl-CoA + Dimethylacryloyl-CoA in the cytosol. 3-methylcrotonyl-CoA:acetyl-CoA C-acyltransferase (EC 2.3.1.9, 2.3.1.16), encoded by NC_022997_1_2401796_2400543.
- CoA + 3alpha,7alpha-Dihydroxy-5beta-24-oxocholestanoyl-CoA => Propionyl-CoA + Chenodeoxyglycocholoyl-CoA in the cytosol. acetyl-CoA C-acyltransferase, putative / 3-ketoacyl-CoA thiolase, putative (EC 2.3.1.9, 2.3.1.16), encoded by NC_022997_1_2401796_2400543.
- CoA + 3-Oxostearoyl-CoA => H+ + Acetyl-CoA + Palmitoyl-CoA in the cytosol. 3-ketoacyl-CoA thiolase (EC 2.3.1.9, 2.3.1.16), encoded by NC_022997_1_2401796_2400543.